AGORA2 Escherichia coli P0298942 11: Fructose and mannose metabolism
Organism: Escherichia coli P0298942 11
18 reactions and 16 genes.

1. D-Fructose 1-Phosphate D-Glyceraldehyde-3-Phosphate-Lyase, EC 4.1.2.13
   D-Fructose 1-phosphate <-> Dihydroxyacetone phosphate + D-Glyceraldehyde  (cytosol)
   Genes: ECP029894211_RS08020

2. L-fuculose 1-phosphate aldolase, EC 4.1.2.17
   L-Fuculose 1-phosphate <-> Dihydroxyacetone phosphate + (S)-lactaldehyde  (cytosol)
   Genes: ECP029894211_RS08630

3. Rhamnulose-1-phosphate aldolase, EC 4.1.2.19
   L-Rhamnulose 1-phosphate <-> Dihydroxyacetone phosphate + (S)-lactaldehyde  (cytosol)
   Genes: ECP029894211_RS02755

4. L-fucose isomerase, EC 5.3.1.25
   L-fucose <-> L-fuculose  (cytosol)
   Genes: ECP029894211_RS08600

5. L-fuculokinase, EC 2.7.1.51
   ATP + L-fuculose -> ADP + L-Fuculose 1-phosphate + proton  (cytosol)
   Genes: ECP029894211_RS08595

6. Hexokinase (D-Mannose:ATP), EC 2.7.1.1, 2.7.1.7
   ATP + D-Mannose -> ADP + proton + D-Mannose 6-phosphate  (cytosol)

7. Mannose-6-Phosphate Isomerase, EC 5.3.1.8
   D-Mannose 6-phosphate <-> D-Fructose 6-phosphate  (cytosol)
   Genes: ECP029894211_RS14305 or ECP029894211_RS12015

8. mannitol-1-phosphate 5-dehydrogenase, EC 1.1.1.17
   D-Mannitol 1-phosphate + Nicotinamide adenine dinucleotide <-> D-Fructose 6-phosphate + proton + Nicotinamide adenine dinucleotide - reduced  (cytosol)
   Genes: ECP029894211_RS04225

9. sorbitol-6-phosphate dehydrogenase, EC 1.1.1.140
   Nicotinamide adenine dinucleotide + D-Sorbitol 6-phosphate <-> D-Fructose 6-phosphate + proton + Nicotinamide adenine dinucleotide - reduced  (cytosol)
   Genes: ECP029894211_RS09045

10. Phosphomannomutase, EC 5.4.2.8
   D-Mannose 1-phosphate <-> D-Mannose 6-phosphate  (cytosol)
   Genes: ECP029894211_RS12020

11. Mannose-1-Phosphate Guanylyltransferase (GDP), EC 2.7.7.22
   GDP + proton + D-Mannose 1-phosphate -> GDP-alpha-D-mannose(2-) + hydrogenphosphate  (cytosol)
   Genes: ECP029894211_RS12015

12. GDP-D-Mannose Dehydratase, EC 4.2.1.47
   GDP-alpha-D-mannose(2-) -> GDP-4-dehydro-6-deoxy-alpha-D-mannose(2-) + Water  (cytosol)
   Genes: ECP029894211_RS11995

13. GDP-L-Fucose Synthase, EC 1.1.1.271
   GDP-4-dehydro-6-deoxy-alpha-D-mannose(2-) + proton + Nicotinamide adenine dinucleotide phosphate - reduced -> GDP-L-fucose(2-) + Nicotinamide adenine dinucleotide phosphate  (cytosol)
   Genes: ECP029894211_RS12000

14. Alpha-galactosidase (EC 3.2.1.22)
   Water + mannotriose (beta-1,4) <-> D-Galactose + Melibiose  (cytosol)
   Genes: ECP029894211_RS01695

15. L-rhamnose isomerase, EC 5.3.1.14
   L-Rhamnose <-> L-Rhamnulose  (cytosol)
   Genes: ECP029894211_RS02750

16. rhamnulokinase, EC 2.7.1.5
   ATP + L-Rhamnulose -> ADP + proton + L-Rhamnulose 1-phosphate  (cytosol)
   Genes: ECP029894211_RS02745

17. xylose isomerase, EC 5.3.1.5
   D-glucose <-> D-Fructose  (cytosol)
   Genes: ECP029894211_RS04405

18. Hexokinase (D-Fructose:ATP), EC 2.7.1.1, 2.7.1.4
   ATP + D-Fructose -> ADP + D-Fructose 6-phosphate + proton  (cytosol)

Genes: ECP029894211_RS08020, ECP029894211_RS08600, ECP029894211_RS08595, ECP029894211_RS08630, ECP029894211_RS12000, ECP029894211_RS11995, ECP029894211_RS04225, ECP029894211_RS12015, ECP029894211_RS14305, ECP029894211_RS01695, ECP029894211_RS12020, ECP029894211_RS02750, ECP029894211_RS02745, ECP029894211_RS02755, ECP029894211_RS09045, ECP029894211_RS04405